Pathway: Biosynthesis of unsaturated fatty acids - Legionella pneumophila subsp. pneumophila HL06041035 (serogroup 1)
KEGG pathway lph01040
Organism: Legionella pneumophila subsp. pneumophila HL06041035 (serogroup 1) (Prokaryotes > Bacteria > other Gammaproteobacteria > Legionella)
The steps and any description are KEGG's general ones. This genome's genes are matched to them by orthology.
Class: Metabolism > Lipid metabolism

Reactions
- Palmitoyl-CoA => Hexadecanoic acid. Palmitoyl-CoA + H2O <=> CoA + Hexadecanoic acid (R01274, EC 3.1.2.-). Catalysed by acyl-CoA thioesterase: yciA (LPV_3188).
